One subsystem of AGORA2 Enterococcus faecium 7430166 3, a genome-scale metabolic model of Enterococcus faecium 7430166 3, version 2.01: 57 reactions and 31 genes.

1. Adenylate Kinase, EC 2.7.4.3
   AMP + ATP <-> 2 ADP  (cytosol)
   Genes: 1157424.3.87_17.peg
   Rhea 12976; KEGG R00127; MetaNetX MNXR95450

2. Adentylate Kinase (GTP), EC 2.7.4.10, 2.7.4.4
   AMP + GTP <-> ADP + GDP  (cytosol)
   Genes: 1157424.3.87_17.peg
   MetaNetX MNXR95452

3. Adenylate Cyclase, EC 4.6.1.1
   ATP -> 3,5-cyclic AMP(1-) + Diphosphate  (cytosol)
   Genes: SEO_RS05975 or SEO_RS05975
   Rhea 15392; KEGG R00089; MetaNetX MNXR95444

4. ADPribose Diphosphatase, EC 3.6.1.13
   ADPribose + Water -> AMP + 2 proton + alpha-D-Ribose 5-phosphate  (cytosol)
   Genes: SEO_RS13995
   MetaNetX MNXR95480

5. 3, 5-Bisphosphate Nucleotidase, EC 3.1.3.7, 3.1.3.97
   Water + adenosine 3,5-bismonophosphate(4-) -> AMP + hydrogenphosphate  (cytosol)
   Rhea 10043; KEGG R00188; MetaNetX MNXR96321

6. ATPcytidine 5-Phosphotransferase, EC 2.7.1.213, 2.7.1.48
   ATP + Cytidine -> ADP + CMP + proton  (cytosol)
   Genes: SEO_RS04135
   Rhea 24677; KEGG R00513; MetaNetX MNXR97041

7. cytidine kinase (GTP), EC 2.7.1.213, 2.7.1.48
   Cytidine + GTP -> CMP + GDP + proton  (cytosol)
   Genes: SEO_RS04135
   Rhea 28165; KEGG R00517; MetaNetX MNXR97042

8. Cytidylate Kinase (CMP), EC 2.7.4.14, 2.7.4.25
   ATP + CMP <-> ADP + CDP  (cytosol)
   Genes: SEO_RS11645
   Rhea 11603; KEGG R00512; MetaNetX MNXR97047

9. adenylate kinase (CTP)
   AMP + CTP <-> ADP + CDP  (cytosol)
   Genes: 1157424.3.87_17.peg

10. Nucleoside-Diphosphate Kinase (ATP:CDP), EC 2.7.4.6
   ATP + CDP <-> ADP + CTP  (cytosol)
   Genes: SEO_RS13615
   Rhea 25240; KEGG R00570; MetaNetX MNXR101936

11. ribonucleoside-triphosphate reductase (CTP), EC 1.17.4.2
   CTP + Reduced thioredoxin -> dCTP + Water + Oxidized thioredoxin  (cytosol)
   Genes: SEO_RS07420
   KEGG R02022; MetaNetX MNXR104076

12. adenylate kinase (dCTP)
   AMP + dCTP <-> ADP + dCDP  (cytosol)
   Genes: 1157424.3.87_17.peg

13. Cytidylate Kinase (dCMP), EC 2.7.4.13, 2.7.4.14, 2.7.4.25
   ATP + dCMP <-> ADP + dCDP  (cytosol)
   Genes: SEO_RS11645
   Rhea 25097; KEGG R01665; MetaNetX MNXR97053

14. Nucleoside-Diphosphate Kinase (ATP:dCDP), EC 2.7.4.6
   ATP + dCDP <-> ADP + dCTP  (cytosol)
   Genes: SEO_RS13615
   Rhea 27681; KEGG R02326; MetaNetX MNXR101939

15. Ribonucleoside-Diphosphate Reductase (CDP), EC 1.17.4.1
   CDP + Reduced thioredoxin -> dCDP + Water + Oxidized thioredoxin  (cytosol)
   Genes: SEO_RS06175 and SEO_RS13525 and SEO_RS06170
   KEGG R02024; MetaNetX MNXR104064

16. Deoxyadenosine Kinase, EC 2.7.1.145, 2.7.1.74, 2.7.1.76
   ATP + 2-deoxyadenosine -> ADP + dAMP(2-) + proton  (cytosol)
   Genes: (SEO_RS13655 or SEO_RS05310 or SEO_RS04330) and (SEO_RS04330 or SEO_RS05310 or SEO_RS13655)
   Rhea 23455; KEGG R02089; MetaNetX MNXR97079

17. ATP:AMP Phosphotransferase Ec:2.7.4.11
   ATP + dAMP(2-) <-> ADP + dADP  (cytosol)
   Genes: SEO_RS03710
   MetaNetX MNXR68634

18. adenylate kinase (dATP)
   AMP + dATP <-> ADP + dADP  (cytosol)
   Genes: 1157424.3.87_17.peg

19. guanylate kinase (GMPdATP), EC 2.7.4.8
   dATP + GMP <-> dADP + GDP  (cytosol)
   Genes: SEO_RS15105 or SEO_RS10165
   MetaNetX MNXR69139

20. Nucleoside-Diphosphate Kinase (ATP:dADP), EC 2.7.4.6
   ATP + dADP <-> ADP + dATP  (cytosol)
   Genes: SEO_RS13615
   Rhea 27677; KEGG R01137; MetaNetX MNXR101940

21. Deoxyuridine Kinase (ATP:Deoxyuridine), EC 2.7.1.145, 2.7.1.21
   ATP + Deoxyuridine -> ADP + dUMP + proton  (cytosol)
   Genes: SEO_RS06600
   Rhea 28209; KEGG R02099; MetaNetX MNXR97817

22. Thymidylate Synthase, EC 2.1.1.45
   dUMP + 5,10-Methylenetetrahydrofolate -> 7,8-Dihydrofolate + dTMP  (cytosol)
   Genes: 1157424.3.1732_20.peg
   KEGG R02101; MetaNetX MNXR104889

23. DTMP Kinase, EC 2.7.4.12, 2.7.4.13, 2.7.4.9
   ATP + dTMP -> ADP + dTDP  (cytosol)
   Genes: SEO_RS07380
   Rhea 13520; KEGG R02094; MetaNetX MNXR97804

24. adenylate kinase (dTTP)
   AMP + dTTP <-> ADP + dTDP  (cytosol)
   Genes: 1157424.3.87_17.peg

25. Nucleoside-Diphosphate Kinase (ATP:dTDP), EC 2.7.4.6
   ATP + dTDP <-> ADP + dTTP  (cytosol)
   Genes: SEO_RS13615
   Rhea 27685; KEGG R02093; MetaNetX MNXR101937

26. Deoxyuridine Phosphorylase, EC 2.4.2.1, 2.4.2.2, 2.4.2.3, 2.4.2.4
   Deoxyuridine + hydrogenphosphate <-> 2-Deoxy-D-ribose 1-phosphate + uracil  (cytosol)
   Genes: (SEO_RS03555 or SEO_RS03560) or SEO_RS03515
   Rhea 22827; KEGG R02484; MetaNetX MNXR97818

27. Nucleoside-Diphosphate Kinase (ATP:GDP), EC 2.7.4.6
   ATP + GDP <-> ADP + GTP  (cytosol)
   Genes: SEO_RS13615
   Rhea 27689; KEGG R00330; MetaNetX MNXR96119

28. Nucleoside-Diphosphate Kinase (ATP:UDP), EC 2.7.4.6
   ATP + UDP <-> ADP + UTP  (cytosol)
   Genes: 1157424.3.2150_16.peg
   Rhea 25101; KEGG R00156; MetaNetX MNXR101935

29. CTP Synthase (NH3), EC 6.3.4.2
   ATP + Ammonium + UTP -> ADP + CTP + 2 proton + hydrogenphosphate  (cytosol)
   Genes: SEO_RS07260
   Rhea 16600; KEGG R00571; MetaNetX MNXR96944

30. UTPcytidine 5-phosphotransferase, EC 2.7.1.48
   Cytidine + UTP -> CMP + proton + UDP  (cytosol)
   Genes: SEO_RS04135
   MetaNetX MNXR73672

31. ribonucleoside-triphosphate reductase (UTP), EC 1.17.4.2
   Reduced thioredoxin + UTP -> dUTP + Water + Oxidized thioredoxin  (cytosol)
   Genes: SEO_RS07420
   KEGG R02023; MetaNetX MNXR104079

32. adenylate kinase (dUTP)
   AMP + dUTP <-> ADP + dUDP  (cytosol)
   Genes: 1157424.3.87_17.peg

33. Nucleoside-Diphosphate Kinase (ATP:dUDP), EC 2.7.4.6
   ATP + dUDP <-> ADP + dUTP  (cytosol)
   Genes: SEO_RS13615
   Rhea 28585; KEGG R02331; MetaNetX MNXR101938

34. Uridine triphosphate:AMP phosphotransferase, EC 2.7.4.10
   AMP + UTP <-> ADP + UDP  (cytosol)
   Genes: 1157424.3.87_17.peg
   MetaNetX MNXR73615

35. Purine-Nucleoside Phosphorylase (Adenosine), EC 2.4.2.1
   Adenosine + hydrogenphosphate <-> Adenine + alpha-D-Ribose 1-phosphate  (cytosol)
   Genes: SEO_RS03560 or SEO_RS03555
   Rhea 27645; KEGG R01561; MetaNetX MNXR103343

36. adenine deaminase, EC 3.5.4.2
   Adenine + Water + proton -> Hypoxanthine + Ammonium  (cytosol)
   Genes: SEO_RS05785
   Rhea 23691; KEGG R01244; MetaNetX MNXR95443

37. Purine-Nucleoside Phosphorylase (Xanthosine), EC 2.4.2.-, 2.4.2.1
   hydrogenphosphate + xanthosine <-> alpha-D-Ribose 1-phosphate + Xanthine  (cytosol)
   Genes: SEO_RS03555 or SEO_RS03560
   Rhea 27641; KEGG R02297; MetaNetX MNXR103349

38. Ribonucleoside-Diphosphate Reductase (ADP), EC 1.17.4.1
   ADP + Reduced thioredoxin -> dADP + Water + Oxidized thioredoxin  (cytosol)
   Genes: SEO_RS06175 and SEO_RS13525 and SEO_RS06170
   KEGG R02017; MetaNetX MNXR104060

39. Ribonucleoside-Diphosphate Reductase (GDP), EC 1.17.4.1
   GDP + Reduced thioredoxin -> dGDP + Water + Oxidized thioredoxin  (cytosol)
   Genes: SEO_RS06175 and SEO_RS13525 and SEO_RS06170
   KEGG R02019; MetaNetX MNXR104062

40. adenylate kinase (dGTP)
   AMP + dGTP <-> ADP + dGDP  (cytosol)
   Genes: 1157424.3.87_17.peg

41. Deoxyguanylate Kinase (dGMP:ATP), EC 2.7.4.12, 2.7.4.13, 2.7.4.8
   ATP + dGMP <-> ADP + dGDP  (cytosol)
   Genes: SEO_RS15105 or SEO_RS10165
   Rhea 12700; KEGG R02090; MetaNetX MNXR97320

42. Nucleoside-Diphosphate Kinase (ATP:dGDP), EC 2.7.4.6
   ATP + dGDP <-> ADP + dGTP  (cytosol)
   Genes: SEO_RS13615
   Rhea 27693; KEGG R01857; MetaNetX MNXR96118

43. Nucleoside triphosphate tripolyhydrolase, EC 3.1.5.1
   dGTP + Water -> Deoxyguanosine + triphosphate(5-)  (cytosol)
   Genes: SEO_RS13040
   MetaNetX MNXR69563

44. ATP:Deoxyguanosine 5-Phosphotransferase, EC 2.7.1.113
   ATP + Deoxyguanosine -> ADP + dGMP + proton  (cytosol)
   Genes: (SEO_RS05310 or SEO_RS04330 or SEO_RS13655) and (SEO_RS13655 or SEO_RS05310 or SEO_RS04330)
   MetaNetX MNXR1527

45. adenylate kinase (Inorganic triphosphate), EC 2.7.4.3
   AMP + triphosphate(5-) <-> ADP + Diphosphate  (cytosol)
   Genes: SEO_RS03710
   MetaNetX MNXR480

46. Ribonucleoside-Diphosphate Reductase (UDP), EC 1.17.4.1
   Reduced thioredoxin + UDP -> dUDP + Water + Oxidized thioredoxin  (cytosol)
   Genes: SEO_RS06175 and SEO_RS13525 and SEO_RS06170
   KEGG R02018; MetaNetX MNXR104066

47. ribonucleoside-triphosphate reductase (ATP), EC 1.17.4.2
   ATP + Reduced thioredoxin -> dATP + Water + Oxidized thioredoxin  (cytosol)
   Genes: SEO_RS07420
   KEGG R02014; MetaNetX MNXR104070

48. ribonucleoside-triphosphate reductase (GTP), EC 1.17.4.2
   GTP + Reduced thioredoxin -> dGTP + Water + Oxidized thioredoxin  (cytosol)
   Genes: SEO_RS07420
   KEGG R02020; MetaNetX MNXR104073

49. Thymidine Kinase (ATP:Thymidine), EC 2.7.1.145, 2.7.1.21
   ATP + Thymidine -> ADP + dTMP + proton  (cytosol)
   Genes: SEO_RS06600
   KEGG R01567; MetaNetX MNXR104885

50. uridylate kinase (UMP), EC 2.7.4.22
   ATP + UMP -> ADP + UDP  (cytosol)
   Genes: 1157424.3.1159_15.peg

51. Adenylosuccinate Synthase, EC 6.3.4.4
   L-aspartate + GTP + IMP -> N6-(1,2-Dicarboxyethyl)-AMP + GDP + 2 proton + hydrogenphosphate  (cytosol)
   Genes: 1157424.3.30.peg
   Rhea 15756; KEGG R01135; MetaNetX MNXR95495

52. ITPcytidine 5-phosphotransferase, EC 2.7.4.14
   Cytidine + ITP(3-) -> CMP + proton + IDP(3-)  (cytosol)
   Genes: SEO_RS11645
   MetaNetX MNXR73711

53. Nucleoside-Diphosphate Kinase (ATP:IDP), EC 2.7.4.6
   ATP + IDP(3-) <-> ADP + ITP(3-)  (cytosol)
   Genes: SEO_RS13615
   Rhea 30350; KEGG R00722; MetaNetX MNXR101941

54. Guanylate Kinase (GMP:ATP), EC 2.7.4.8
   ATP + GMP <-> ADP + GDP  (cytosol)
   Genes: SEO_RS10165 or SEO_RS15105
   Rhea 20783; KEGG R00332; MetaNetX MNXR100144

55. GMP Reductase, EC 1.7.1.7
   GMP + 2 proton + Nicotinamide adenine dinucleotide phosphate - reduced -> IMP + Nicotinamide adenine dinucleotide phosphate + Ammonium  (cytosol)
   Genes: 1157424.3.1631.peg
   Rhea 17188; KEGG R01134; MetaNetX MNXR100382

56. IMP Dehydrogenase, EC 1.1.1.205
   Water + IMP + Nicotinamide adenine dinucleotide -> proton + Nicotinamide adenine dinucleotide - reduced + Xanthosine 5-phosphate  (cytosol)
   Genes: 1157424.3.43_19.peg
   Rhea 11711; KEGG R01130; MetaNetX MNXR100830

57. GMP Synthase, EC 6.3.5.2
   ATP + L-glutamine + Water + Xanthosine 5-phosphate -> AMP + L-glutamate + GMP + 2 proton + Diphosphate  (cytosol)
   Genes: 1157424.3.4_17.peg
   Rhea 11683; KEGG R01231; MetaNetX MNXR100384

Genes: SEO_RS05785, 1157424.3.87_17.peg, SEO_RS03710, SEO_RS05975, SEO_RS13995, 1157424.3.30.peg, SEO_RS07260, SEO_RS04135, SEO_RS11645, SEO_RS13655, SEO_RS05310, SEO_RS04330, SEO_RS15105, SEO_RS10165, SEO_RS07380, SEO_RS06600, SEO_RS03555, SEO_RS03560, SEO_RS03515, 1157424.3.1631.peg, 1157424.3.4_17.peg, 1157424.3.43_19.peg, SEO_RS13615, 1157424.3.2150_16.peg, SEO_RS13040, SEO_RS06175, SEO_RS13525, SEO_RS06170, SEO_RS07420, 1157424.3.1732_20.peg, 1157424.3.1159_15.peg

Subsystem: Nucleotide interconversion